One subsystem of Draft_meliloti_refined_model (diCenzo-GC/Tn-Core), a genome-scale metabolic model of an organism or community that the file does not name: 5 reactions and 14 genes.
The model file names no subsystems; reactions are grouped by the subsystem or pathway that their identifiers have in BiGG, VMH, KEGG or MetaCyc, so a group may be only a fragment of its pathway.

- NAD + Glycerol <=> H+ + NADH + Glycerone in the cytosol. glycerol NAD plus 2 oxidoreductase (EC 1.1.1.6), encoded by smc02038 or smc02038. PROTEIN_ASSOCIATION:(smc02038 or smc02038)
- ATP + Glycerone <=> H+ + ADP + Glycerone-phosphate in the cytosol. ATP:glycerone phosphotransferase (EC 2.7.1.29), encoded by smb20767 or (smb20313 or smb20307) or (smb20314 or smb20312). PROTEIN_ASSOCIATION:(smb20767 or (smb20313 or smb20307) or (smb20314 or smb20312))
- ATP + Glycerol <=> H+ + ADP + Glycerol-3-phosphate in the cytosol. ATP:glycerol 3-phosphotransferase (EC 2.7.1.30), encoded by smb21009. PROTEIN_ASSOCIATION:smb21009
- NAD + Glycerol <=> H+ + NADH + D-Glyceraldehyde in the cytosol. Glycerol:NAD+ oxidoreductase (EC 1.1.1.-, 1.1.1.1, 1.1.1.21), encoded by smc04270. PROTEIN_ASSOCIATION:(smb20388 or sma1296 or smc00680 or smc04270 or smc01582 or smc01816)
- H2O + NAD + D-Glyceraldehyde => 2 H+ + NADH + Glycerate in the cytosol. D-Glyceraldehyde:NAD+ oxidoreductase (EC 1.2.1.3), encoded by smb21301 or sma1844 or sma0220 or sma0796 or smc01588 or smc02689. PROTEIN_ASSOCIATION:(smb21301 or sma1844 or sma0220 or sma0796 or smc01588 or smc02689)

Genes: smc02038, smb21009, smc04270, smb20767, smb20313, smb20307, smb20314, smb20312, smb21301, sma1844, sma0220, sma0796, smc01588, smc02689

Subsystem: Glycerolipid metabolism